A KEGG organism pathway
Organism: Brevundimonas sp. GW460-12-10-14-LB2 (Prokaryotes > Bacteria > Alphaproteobacteria > Brevundimonas)
Derived from the reference map by orthology, which does not show that the pathway is active here.

[Reaction sequence 1 (genes listed for only part of it)]
1) L-Glutamate => L-Glutamyl-tRNA(Glu). tRNA(Glu) + L-Glutamate + ATP <=> L-Glutamyl-tRNA(Glu) + Diphosphate + AMP (R05578, EC 6.1.1.17). Catalysed by glutamyl-tRNA synthetase: A4249_08530, A4249_06195.
2) L-Glutamyl-tRNA(Glu) => (S)-4-Amino-5-oxopentanoate. Reaction R04109. No gene is listed for this step.
3) (S)-4-Amino-5-oxopentanoate => 5-Aminolevulinate. Reaction R02272. No gene is listed for this step.
4) 5-Aminolevulinate => Porphobilinogen. 2 5-Aminolevulinate <=> Porphobilinogen + 2 H2O (R00036, EC 4.2.1.24). Catalysed by porphobilinogen synthase: A4249_06065.
5) Porphobilinogen => Hydroxymethylbilane. 4 Porphobilinogen + H2O <=> Hydroxymethylbilane + 4 Ammonia (R00084, EC 2.5.1.61). Catalysed by hydroxymethylbilane synthase: A4249_15445.
6) Hydroxymethylbilane => Uroporphyrinogen III. Hydroxymethylbilane <=> Uroporphyrinogen III + H2O (R03165, EC 4.2.1.75). Catalysed by uroporphyrinogen-III synthase: A4249_15440.
7) Uroporphyrinogen III => Coproporphyrinogen III. Uroporphyrinogen III <=> Coproporphyrinogen III + 4 CO2 (R03197, EC 4.1.1.37). Catalysed by uroporphyrinogen decarboxylase: A4249_13680.
8) Coproporphyrinogen III => Protoporphyrinogen IX. Coproporphyrinogen III + Oxygen <=> Protoporphyrinogen IX + 2 CO2 + 2 H2O (R03220, EC 1.3.3.3). Catalysed by coproporphyrinogen III oxidase: A4249_02545.
9) Protoporphyrinogen IX => Protoporphyrin. Protoporphyrinogen IX + 3 Acceptor <=> Protoporphyrin + 3 Reduced acceptor (R12605, EC 1.3.99.-). Catalysed by protoporphyrinogen IX oxidase: A4249_13690.
10) Protoporphyrin => Heme. Protoporphyrin + Fe2+ <=> Heme + 2 H+ (R00310, EC 4.98.1.1). Catalysed by protoporphyrin/coproporphyrin ferrochelatase: A4249_13685.

[Reaction sequence 2 (genes listed for only part of it)]
1) L-Glutamyl-tRNA(Glu) => (S)-4-Amino-5-oxopentanoate. Reaction R04109. No gene is listed for this step.
2) (S)-4-Amino-5-oxopentanoate => 5-Aminolevulinate. Reaction R02272. No gene is listed for this step.
3) 5-Aminolevulinate => Porphobilinogen. Reaction R00036 (A4249_06065), as in step 4 of reaction sequence 1.
4) Porphobilinogen => Hydroxymethylbilane. Reaction R00084 (A4249_15445), as in step 5 of reaction sequence 1.
5) Hydroxymethylbilane => Uroporphyrinogen III. Reaction R03165 (A4249_15440), as in step 6 of reaction sequence 1.
6) Uroporphyrinogen III => Precorrin 2. 2 S-Adenosyl-L-methionine + Uroporphyrinogen III <=> 2 S-Adenosyl-L-homocysteine + Precorrin 2 (R03194, EC 2.1.1.107). Catalysed by uroporphyrin-III C-methyltransferase / precorrin-2 dehydrogenase / sirohydrochlorin ferrochelatase: A4249_09680.
7) Precorrin 2 => Sirohydrochlorin. Precorrin 2 + NAD+ <=> Sirohydrochlorin + NADH + H+ (R03947, EC 1.3.1.76). Catalysed by uroporphyrin-III C-methyltransferase / precorrin-2 dehydrogenase / sirohydrochlorin ferrochelatase: A4249_09680.
8) Sirohydrochlorin => Siroheme. Siroheme + 2 H+ <=> Fe2+ + Sirohydrochlorin (R02864, EC 4.99.1.4). Catalysed by uroporphyrin-III C-methyltransferase / precorrin-2 dehydrogenase / sirohydrochlorin ferrochelatase: A4249_09680.

[Further reactions]
  Hydrogenobyrinate a,c diamide => Cob(II)yrinate a,c diamide. Hydrogenobyrinate a,c diamide + Cobalt ion + ATP + H2O <=> Cob(II)yrinate a,c diamide + Orthophosphate + ADP + H+ (R05227, EC 6.6.1.2). Catalysed by cobaltochelatase CobS: A4249_04495; cobaltochelatase CobT: A4249_12280.
  Cob(II)yrinate a,c diamide => Adenosyl cobyrinate a,c diamide. 2 ATP + 2 Cob(II)yrinate a,c diamide + [Reduced NADPH---hemoprotein reductase] <=> 2 Triphosphate + 2 Adenosyl cobyrinate a,c diamide + [Oxidized NADPH---hemoprotein reductase] (R12184, EC 2.5.1.17). Catalysed by cob(I)alamin adenosyltransferase: A4249_13860.
  Coproporphyrin III => Fe-coproporphyrin III. Fe-coproporphyrin III + 2 H+ <=> Coproporphyrin III + Fe2+ (R11329, EC 4.99.1.9). Catalysed by protoporphyrin/coproporphyrin ferrochelatase: A4249_13685.
  Glycine => 5-Aminolevulinate. Succinyl-CoA + Glycine <=> 5-Aminolevulinate + CoA + CO2 (R00830, EC 2.3.1.37). Catalysed by 5-aminolevulinate synthase: A4249_06055.
  Cob(I)yrinate a,c diamide => Adenosyl cobyrinate a,c diamide. Cob(I)yrinate a,c diamide + ATP <=> Adenosyl cobyrinate a,c diamide + Triphosphate (R05220, EC 2.5.1.17). Catalysed by cob(I)alamin adenosyltransferase: A4249_13860.
  Uroporphyrinogen I => Coproporphyrinogen I. Uroporphyrinogen I <=> Coproporphyrinogen I + 4 CO2 (R04972, EC 4.1.1.37). Catalysed by uroporphyrinogen decarboxylase: A4249_13680.
  Fe2+ => Fe3+. Oxygen + 4 Fe2+ + 4 H+ <=> 4 Fe3+ + 2 H2O (R00078, EC 1.16.3.1). Catalysed by bacterioferritin: A4249_08825.
  Heme => Heme O. Heme + H2O + trans,trans-Farnesyl diphosphate <=> Heme O + Diphosphate (R07411, EC 2.5.1.141). Catalysed by heme o synthase: A4249_00115.
  Heme O => Heme A. Heme O + H2O + 2 Acceptor <=> Heme A + 2 Reduced acceptor (R07412, EC 1.17.99.9). Catalysed by heme a synthase: A4249_05945.
  Cob(I)alamin => Cobamide coenzyme. ATP + Cob(I)alamin <=> Triphosphate + Cobamide coenzyme (R01492, EC 2.5.1.17). Catalysed by cob(I)alamin adenosyltransferase: A4249_13860.
  Cobinamide => Adenosyl cobinamide. ATP + Cobinamide <=> Triphosphate + Adenosyl cobinamide (R07268, EC 2.5.1.17). Catalysed by cob(I)alamin adenosyltransferase: A4249_13860.

This pathway is Porphyrin metabolism - Brevundimonas sp. GW460-12-10-14-LB2.
KEGG pathway brg00860
Class: Metabolism > Metabolism of cofactors and vitamins
